AGORA2 Staphylococcus epidermidis NIH05003: Squalene and cholesterol synthesis
Organism: Staphylococcus epidermidis NIH05003
7 reactions and 16 genes.

- Farnesyl diphosphate <=> alpha-Farnesene + Diphosphate in the cytosol. (2E,6E)-farnesyl-diphosphate diphosphate-lyase(alpha-farnesene-forming), encoded by HMPREF1388_RS07160 or aroC [WP_001831020.1].
- 2 H+ + Hydroxymethylglutaryl-CoA + 2 NADH => CoA + (R)-mevalonate + 2 NAD+ in the cytosol. Hydroxymethylglutaryl CoA reductase (ir) (EC 1.1.1.88), encoded by HMPREF1388_RS03090.
- ATP + (R)-mevalonate => (R)-5-phosphonatomevalonate(3-) + ADP + H+ in the cytosol. Mevalonate Kinase (ATP) Cytosol, encoded by (HMPREF1388_RS10905 or WP_002438735.1) or (HMPREF1388_RS01330 or WP_002505352.1).
- (R)-5-phosphonatomevalonate(3-) + ATP => (R)-5-Diphosphomevalonate + ADP in the cytosol. Phosphomevalonate Kinase, Cytosol, encoded by HMPREF1388_RS10895 or EQW00_RS10825 [WP_001832075.1].
- (R)-5-Diphosphomevalonate + ATP => ADP + CO2 + Isopentenyl diphosphate + phosphate in the cytosol. Diphosphomevalonate Decarboxylase, Cytosol, encoded by (HMPREF1388_RS10900 or mvaD [WP_001832151.1]) or WP_002468824.1.
- Isopentenyl diphosphate <=> Dimethylallyl diphosphate in the cytosol. Isopentenyl-Diphosphate D-Isomerase (EC 5.3.3.2), encoded by HMPREF1388_RS03950 or HMPREF1388_RS02230.
- CoA + H+ + Hydroxymethylglutaryl-CoA <=> Acetoacetyl-CoA + Acetyl-CoA + H2O in the cytosol. Hydroxymethylglutaryl CoA synthase (EC 2.3.3.10), encoded by HMPREF1388_RS03095 or WP_002456031.1.